# Mycolic acid biosynthesis - Caulobacter sp. NIBR1757
KEGG pathway caub00074
Organism: Caulobacter sp. NIBR1757 (Prokaryotes > Bacteria > Alphaproteobacteria > Caulobacter)
Genes are placed on KEGG's reference pathway by orthology. The organism may not use every step.
Only part of this genome's gene assignments is listed here.
Class: Metabolism > Lipid metabolism

Mycolic acids are alpha-alkyl, beta-hydroxy long-chain fatty acids, which are essential components of the cell walls of mycobacteria and related bacteria such as Nocardia and Rhodococcus. The structures of mycolic acids are composed of a meromycolic chain and an alpha-branch. Functional groups and carbon chain lengths vary depending on the genus, species and strain levels of bacteria. Corynebacteria also synthesize mycolic acids, called corynomycolic acids, which are shorter and less modified than mycobacterial mycolic acids. In mycobacteria, the biosynthetic pathway starts with de novo synthesis and elongation of fatty acids by FAS I and FAS II, respectively. FAS II products undergo further elongation, desaturation and modification to produce meromycolic acids, while carboxylation of very-long-chain acyl-CoA further elongated by FAS I yields carboxyacyl-CoA (alpha-branch). Mycolic beta-ketoester formed by condensation of the activated meromycolic chain and the carboxylated acyl chain, upon reduction, leads to the mature mycolate, TMM (trehalose monomycolate). Mycolyltransferase (Ag85) then catalyzes the transfer of a mycolate from TMM to the cell wall arabinogalactan and to other TMMs to form mAGP and TDM (trehalose dimycolate), respectively.

Reactions:
  Malonyl-CoA + Acyl-carrier protein => Malonyl-[acyl-carrier protein]. Malonyl-CoA + Acyl-carrier protein <=> CoA + Malonyl-[acyl-carrier protein] (R01626, EC 2.3.1.39). Catalysed by [acyl-carrier-protein] S-malonyltransferase: fabD (AMEJIAPC_02089).
  Apo-[acyl-carrier protein] => Acyl-carrier protein. CoA + Apo-[acyl-carrier protein] <=> Adenosine 3',5'-bisphosphate + Acyl-carrier protein (R01625, EC 2.7.8.7). Catalysed by holo-[acyl-carrier protein] synthase: acpS (AMEJIAPC_02554).
